One subsystem of AGORA2 Streptococcus agalactiae GB00018, a genome-scale metabolic model of Streptococcus agalactiae GB00018, version 2.01: 18 reactions and 33 genes.

reaction | equation | compartment | EC | gene rule | PMID
5-dehydro-D-gluconate reductase | 5-Dehydro-D-gluconate + proton + Nicotinamide adenine dinucleotide phosphate - reduced ⇌ D-gluconate + Nicotinamide adenine dinucleotide phosphate | cytosol | 1.1.1.69 | WP_000139169.1 | -
Deoxyribokinase | ATP + 2-deoxy-D-ribose → 2-deoxy-D-ribose 5-phosphate(2-) + ADP + proton | cytosol | 2.7.1.15 | SAG0304_RS117570 or WP_000065860.1 | -
2-Deoxy-D-ribose-5-phosphate acetaldehyde-lyase | 2-deoxy-D-ribose 5-phosphate(2-) ⇌ Acetaldehyde + Glyceraldehyde 3-phosphate | cytosol | 4.1.2.4 | SAG0304_RS119510 | -
2-dehydro-3-deoxy-D-gluconate-6-phosphate | 2-Dehydro-3-deoxy-D-gluconate 6-phosphate ⇌ Glyceraldehyde 3-phosphate + Pyruvate | cytosol | 4.1.2.14 | 1154895.3.1543_1.peg or 1154895.3.701_1.peg | -
Transaldolase | Glyceraldehyde 3-phosphate + Sedoheptulose 7-phosphate ⇌ D-Erythrose 4-phosphate + D-Fructose 6-phosphate | cytosol | 2.2.1.2 | 1154895.3.597_41.peg | -
Sedoheptulose 1,7-bisphosphate D-glyceraldehyde-3-phosphate-lyase | Sedoheptulose 1,7-bisphosphate ⇌ Dihydroxyacetone phosphate + D-Erythrose 4-phosphate | cytosol | 4.1.2.13 | SAG0304_RS117530 | -
Transketolase | D-Erythrose 4-phosphate + D-xylulose 5-phosphate(2-) ⇌ D-Fructose 6-phosphate + Glyceraldehyde 3-phosphate | cytosol | 2.2.1.1 | 1154895.3.1472_43.peg or 1154895.3.1473_44.peg or 1154895.3.899_42.peg | -
Transketolase | alpha-D-Ribose 5-phosphate + D-xylulose 5-phosphate(2-) ⇌ Glyceraldehyde 3-phosphate + Sedoheptulose 7-phosphate | cytosol | 2.2.1.1 | 1154895.3.1472_43.peg or 1154895.3.1473_44.peg or 1154895.3.899_42.peg | -
ATPSedoheptulose 7-phosphate 1-phosphotransferase | ATP + Sedoheptulose 7-phosphate → ADP + proton + Sedoheptulose 1,7-bisphosphate | cytosol | 2.7.1.11 | SAG0304_RS111200 or SAG0304_RS116815 | -
2-Deoxy-D-Ribose 1-Phosphate 1, 5-Phosphomutase Ec:5.4.2.7 | 2-Deoxy-D-ribose 1-phosphate ⇌ 2-deoxy-D-ribose 5-phosphate(2-) | cytosol | 5.4.2.7 | SAG0304_RS118635 or WP_000077191.1 or SAG0304_RS01000000119855 or SAG0304_RS01000000119830 or WP_000077185.1 or SAG0304_RS119515 or WP_000077139.1 or QOR44_RS05900 [WP_000077187.1] | -
ATP:Sedoheptulose 1-Phosphotransferase | Sedoheptulose + ATP ⇌ Sedoheptulose 1-phosphate + ADP + proton | cytosol | 2.7.1.3 | SAG0304_RS111155 | -
Phosphopentomutase | alpha-D-Ribose 1-phosphate ⇌ alpha-D-Ribose 5-phosphate | cytosol | 5.4.2.-, 5.4.2.2, 5.4.2.7 | SAG0304_RS118635 or WP_000077191.1 or SAG0304_RS01000000119855 or SAG0304_RS01000000119830 or WP_000077185.1 or SAG0304_RS119515 or WP_000077139.1 or QOR44_RS05900 [WP_000077187.1] | -
Phosphoribosylpyrophosphate Synthetase | ATP + alpha-D-Ribose 5-phosphate ⇌ AMP + proton + 5-Phospho-alpha-D-ribose 1-diphosphate | cytosol | 2.7.6.1 | SAG0304_RS116260 or SAG0304_RS110365 | -
Ribose-5-Phosphate Isomerase | alpha-D-Ribose 5-phosphate ⇌ D-ribulose 5-phosphate(2-) | cytosol | 5.3.1.6 | 1154895.3.237_39.peg | -
Ribulose 5-Phosphate 3-Epimerase | D-ribulose 5-phosphate(2-) ⇌ D-xylulose 5-phosphate(2-) | cytosol | 5.1.3.1 | (WP_000106179.1 or SAG0304_RS117055) or (WP_000139165.1 or SAG0304_RS118725) | -
D-Xylulose 5-phosphate D-glyceraldehyde-3-phosphate-lyase | hydrogenphosphate + D-xylulose 5-phosphate(2-) → Acetyl phosphate + Glyceraldehyde 3-phosphate + Water | cytosol | 4.1.2.22 | SAG0304_RS116945 or WP_001288409.1 | -
Ribokinase | ATP + D-ribose → ADP + proton + alpha-D-Ribose 5-phosphate | cytosol | 2.7.1.15 | WP_000065860.1 or SAG0304_RS117570 | -
D-Ribulokinase | ATP + D-ribulose → ADP + proton + D-ribulose 5-phosphate(2-) | cytosol | 2.7.1.47 | WP_000280427.1 or SAG0304_RS111555 | -

Subsystem: Pentose phosphate pathway